A KEGG organism pathway
Organism: Glacieibacterium megasporae (Prokaryotes > Bacteria > Alphaproteobacteria > Glacieibacterium)
Projected from a reference pathway through KEGG orthologs, so not all of it need apply to this organism.

## Reaction sequence 1
1. ADP => dADP. dADP + Thioredoxin disulfide + H2O <=> Thioredoxin + ADP (R02017, EC 1.17.4.1). Catalysed by ribonucleoside-diphosphate reductase alpha chain: KTC28_14895; ribonucleoside-diphosphate reductase beta chain: KTC28_14890.
2. dADP <=> dATP. ATP + dADP <=> ADP + dATP (R01137, EC 2.7.4.6). Catalysed by nucleoside-diphosphate kinase: ndk (KTC28_14375).
3. New starting compound: GDP => dGDP. dGDP + Thioredoxin disulfide + H2O <=> GDP + Thioredoxin (R02019, EC 1.17.4.1). Catalysed by ribonucleoside-diphosphate reductase alpha chain: KTC28_14895; ribonucleoside-diphosphate reductase beta chain: KTC28_14890.
4. dGDP <=> dGTP. ATP + dGDP <=> ADP + dGTP (R01857, EC 2.7.4.6). Catalysed by nucleoside-diphosphate kinase: ndk.
5. New starting compound: CDP => dCDP. dCDP + Thioredoxin disulfide + H2O <=> Thioredoxin + CDP (R02024, EC 1.17.4.1). Catalysed by ribonucleoside-diphosphate reductase alpha chain: KTC28_14895; ribonucleoside-diphosphate reductase beta chain: KTC28_14890.
6. dCDP <=> dCTP. ATP + dCDP <=> ADP + dCTP (R02326, EC 2.7.4.6). Catalysed by nucleoside-diphosphate kinase: ndk.
7. New starting compound: UDP <=> dUDP. dUDP + Thioredoxin disulfide + H2O <=> Thioredoxin + UDP (R02018, EC 1.17.4.1). Catalysed by ribonucleoside-diphosphate reductase alpha chain: KTC28_14895; ribonucleoside-diphosphate reductase beta chain: KTC28_14890.
8. dUDP <=> dUTP. ATP + dUDP <=> ADP + dUTP (R02331, EC 2.7.4.6). Catalysed by nucleoside-diphosphate kinase: ndk.

## Reaction sequence 2
1. UDP <=> dUDP. Reaction R02018 (KTC28_14895, KTC28_14890), as in step 7 of reaction sequence 1.
2. dUDP <=> dUTP. Reaction R02331 (ndk), as in step 8 of reaction sequence 1.
3. dUTP => dUMP. dUTP + H2O <=> dUMP + Diphosphate (R02100, EC 3.6.1.23). Catalysed by dUTP diphosphatase: dut (KTC28_07925).
4. dUMP => dTMP. dUMP + 5,10-Methylenetetrahydrofolate <=> Dihydrofolate + dTMP (R02101, EC 2.1.1.45). Catalysed by thymidylate synthase: thyA (KTC28_00795).
5. dTMP => dTDP. ATP + dTMP <=> ADP + dTDP (R02094, EC 2.7.4.9). Catalysed by dTMP kinase: tmk (KTC28_13825).
6. dTDP <=> dTTP. ATP + dTDP <=> ADP + dTTP (R02093, EC 2.7.4.6). Catalysed by nucleoside-diphosphate kinase: ndk.

## Reaction sequence 3
1. IMP => Xanthosine 5'-phosphate. IMP + NAD+ + H2O <=> Xanthosine 5'-phosphate + NADH + H+ (R01130, EC 1.1.1.205). Catalysed by IMP dehydrogenase: guaB (KTC28_14430).
2. Xanthosine 5'-phosphate => GMP. ATP + Xanthosine 5'-phosphate + Ammonia <=> AMP + Diphosphate + GMP (R01230, EC 6.3.5.2). Catalysed by GMP synthase (glutamine-hydrolysing): guaA (KTC28_08810), KTC28_11885. Alternatively: ATP + Xanthosine 5'-phosphate + L-Glutamine + H2O <=> AMP + Diphosphate + GMP + L-Glutamate (R01231, EC 6.3.5.2). Catalysed by GMP synthase (glutamine-hydrolysing): guaA, KTC28_11885.
3. GMP <=> GDP. ATP + GMP <=> ADP + GDP (R00332, EC 2.7.4.8). Catalysed by guanylate kinase: gmk (KTC28_09210).
4. GDP <=> GTP. ATP + GDP <=> ADP + GTP (R00330, EC 2.7.4.6). Catalysed by nucleoside-diphosphate kinase: ndk.

## Reaction sequence 4
1. UMP <=> UDP. ATP + UMP <=> ADP + UDP (R00158, EC 2.7.4.22). Catalysed by uridylate kinase: pyrH (KTC28_13430).
2. UDP <=> UTP. ATP + UDP <=> ADP + UTP (R00156, EC 2.7.4.6). Catalysed by nucleoside-diphosphate kinase: ndk.
3. UTP => CTP. ATP + UTP + Ammonia <=> ADP + Orthophosphate + CTP (R00571, EC 6.3.4.2). Catalysed by CTP synthase: KTC28_12845. Alternatively: ATP + UTP + L-Glutamine + H2O <=> ADP + Orthophosphate + CTP + L-Glutamate (R00573, EC 6.3.4.2). Catalysed by CTP synthase: KTC28_12845.
4. CTP <=> CDP. ATP + CDP <=> ADP + CTP (R00570, EC 2.7.4.6). Catalysed by nucleoside-diphosphate kinase: ndk.

## Reaction sequence 5 (genes listed for only part of it)
1. AMP => IMP. Reaction R00181. No gene is listed for this step.
2. IMP => Inosine. IMP + H2O <=> Inosine + Orthophosphate (R01126, EC 3.1.3.5). Catalysed by 5'/3'-nucleotidase: surE (KTC28_09440).
3. From the substrate of step 1: AMP => Adenosine. AMP + H2O <=> Adenosine + Orthophosphate (R00183, EC 3.1.3.5). Catalysed by 5'/3'-nucleotidase: surE.
4. Adenosine => Inosine. Adenosine + H2O <=> Inosine + Ammonia (R01560, EC 3.5.4.4). Catalysed by purine-nucleoside/S-methyl-5'-thioadenosine phosphorylase / adenosine deaminase: pgeF (KTC28_01320).
5. Inosine <=> Hypoxanthine. Inosine + Orthophosphate <=> Hypoxanthine + alpha-D-Ribose 1-phosphate (R01863, EC 2.4.2.1). Catalysed by purine-nucleoside/S-methyl-5'-thioadenosine phosphorylase / adenosine deaminase: pgeF.
6. Hypoxanthine => Xanthine. Hypoxanthine + NAD+ + H2O <=> Xanthine + NADH + H+ (R01768, EC 1.17.1.4). Catalysed by xanthine dehydrogenase YagR molybdenum-binding subunit: KTC28_01925, KTC28_02010, KTC28_02025, KTC28_07665, KTC28_10115; xanthine dehydrogenase YagS FAD-binding subunit: KTC28_01920, KTC28_07670, KTC28_10110; xanthine dehydrogenase YagT iron-sulfur-binding subunit: KTC28_01915, KTC28_02005, KTC28_07675, paoA (KTC28_10105).
7. Xanthine => Urate. Xanthine + NAD+ + H2O <=> Urate + NADH + H+ (R02103, EC 1.17.1.4). Catalysed by xanthine dehydrogenase YagR molybdenum-binding subunit: KTC28_01925, KTC28_02010, KTC28_02025, KTC28_07665, KTC28_10115; xanthine dehydrogenase YagS FAD-binding subunit: KTC28_01920, KTC28_07670, KTC28_10110; xanthine dehydrogenase YagT iron-sulfur-binding subunit: KTC28_01915, KTC28_02005, KTC28_07675, paoA.

## Reaction sequence 6
1. IMP => N6-(1,2-Dicarboxyethyl)-AMP. GTP + IMP + L-Aspartate <=> GDP + Orthophosphate + N6-(1,2-Dicarboxyethyl)-AMP (R01135, EC 6.3.4.4). Catalysed by adenylosuccinate synthase: KTC28_15245.
2. N6-(1,2-Dicarboxyethyl)-AMP => AMP. N6-(1,2-Dicarboxyethyl)-AMP <=> Fumarate + AMP (R01083, EC 4.3.2.2). Catalysed by adenylosuccinate lyase: purB (KTC28_02910).
3. AMP <=> ADP. ATP + AMP <=> 2 ADP (R00127, EC 2.7.4.3). Catalysed by adenylate kinase: KTC28_08775, KTC28_20015.
4. ADP <=> ATP. ATP + NDP <=> ADP + Nucleoside triphosphate (R00331, EC 2.7.4.6). Catalysed by nucleoside-diphosphate kinase: ndk.

## Reaction sequence 7 (genes listed for only part of it)
1. GMP => Guanosine. GMP + H2O <=> Guanosine + Orthophosphate (R01227, EC 3.1.3.5). Catalysed by 5'/3'-nucleotidase: surE.
2. Guanosine <=> Guanine. Guanosine + Orthophosphate <=> Guanine + alpha-D-Ribose 1-phosphate (R02147, EC 2.4.2.1). Catalysed by purine-nucleoside/S-methyl-5'-thioadenosine phosphorylase / adenosine deaminase: pgeF.
3. Guanine => Xanthine. Reaction R01676. No gene is listed for this step.
4. Xanthine => Urate. Reaction R02103 (KTC28_01925, KTC28_02010, KTC28_02025, KTC28_07665, KTC28_10115, KTC28_01920, KTC28_07670, KTC28_10110, KTC28_01915, KTC28_02005, KTC28_07675, paoA), as in step 7 of reaction sequence 5.

## Further reactions
AMP => Adenine. AMP + H2O <=> Adenine + D-Ribose 5-phosphate (R00182, EC 3.2.2.4). Catalysed by AMP nucleosidase: KTC28_03220.
Adenine <=> AMP. AMP + Diphosphate <=> Adenine + 5-Phospho-alpha-D-ribose 1-diphosphate (R00190, EC 2.4.2.7). Catalysed by adenine phosphoribosyltransferase: KTC28_01155.
dGTP => Deoxyguanosine. dGTP + H2O <=> Deoxyguanosine + Triphosphate (R01856, EC 3.1.5.1). Catalysed by dGTPase: KTC28_07860.
dGMP => Deoxyguanosine. dGMP + H2O <=> Deoxyguanosine + Orthophosphate (R01968, EC 3.1.3.5, 3.1.3.89). Catalysed by 5'/3'-nucleotidase: surE; 5'-nucleotidase: KTC28_19520.
dGMP <=> dGDP. ATP + dGMP <=> ADP + dGDP (R02090, EC 2.7.4.8). Catalysed by guanylate kinase: gmk.
UMP => Uridine. UMP + H2O <=> Uridine + Orthophosphate (R00963, EC 3.1.3.5). Catalysed by 5'/3'-nucleotidase: surE.
CMP => Cytidine. CMP + H2O <=> Cytidine + Orthophosphate (R00511, EC 3.1.3.5). Catalysed by 5'/3'-nucleotidase: surE.
CMP <=> CDP. ATP + CMP <=> ADP + CDP (R00512, EC 2.7.4.25). Catalysed by CMP/dCMP kinase: cmk (KTC28_06490).
dUMP => dUDP. ATP + dUMP <=> ADP + dUDP (R02098, EC 2.7.4.9). Catalysed by dTMP kinase: tmk.
dUMP => Deoxyuridine. dUMP + H2O <=> Deoxyuridine + Orthophosphate (R02102, EC 3.1.3.5, 3.1.3.89). Catalysed by 5'/3'-nucleotidase: surE; 5'-nucleotidase: KTC28_19520.
dCMP => Deoxycytidine. dCMP + H2O <=> Deoxycytidine + Orthophosphate (R01664, EC 3.1.3.5, 3.1.3.89). Catalysed by 5'/3'-nucleotidase: surE; 5'-nucleotidase: KTC28_19520.
dCMP <=> dCDP. ATP + dCMP <=> ADP + dCDP (R01665, EC 2.7.4.25). Catalysed by CMP/dCMP kinase: cmk.
dCTP => dUTP. dCTP + H2O <=> dUTP + Ammonia (R02325, EC 3.5.4.13). Catalysed by dCTP deaminase: dcd (KTC28_04320), dcd (KTC28_08245).
dTMP => Thymidine. dTMP + H2O <=> Thymidine + Orthophosphate (R01569, EC 3.1.3.5, 3.1.3.89). Catalysed by 5'/3'-nucleotidase: surE; 5'-nucleotidase: KTC28_19520.
dTTP => dTMP. dTTP + H2O <=> dTMP + Diphosphate (R11323, EC 3.6.1.9, 3.6.1.-). Catalysed by nucleoside triphosphate diphosphatase: mazG (KTC28_13880); nucleoside triphosphate pyrophosphatase: KTC28_04110, KTC28_04290.
Adenosine <=> Adenine. Adenosine + Orthophosphate <=> Adenine + alpha-D-Ribose 1-phosphate (R01561, EC 2.4.2.1). Catalysed by purine-nucleoside/S-methyl-5'-thioadenosine phosphorylase / adenosine deaminase: pgeF.
Xanthosine 5'-phosphate => Xanthosine. Xanthosine 5'-phosphate + H2O <=> Xanthosine + Orthophosphate (R02719, EC 3.1.3.5). Catalysed by 5'/3'-nucleotidase: surE.
ATP => AMP. ATP + H2O <=> AMP + Diphosphate (R00087, EC 3.6.1.9). Catalysed by nucleoside triphosphate diphosphatase: mazG.
GTP => GMP. GTP + H2O <=> GMP + Diphosphate (R00426, EC 3.6.1.9). Catalysed by nucleoside triphosphate diphosphatase: mazG.
UTP => UMP. UTP + H2O <=> UMP + Diphosphate (R00662, EC 3.6.1.9, 3.6.1.-). Catalysed by nucleoside triphosphate diphosphatase: mazG; nucleoside triphosphate pyrophosphatase: KTC28_04110, KTC28_04290.
CTP => CMP. CTP + H2O <=> CMP + Diphosphate (R00515, EC 3.6.1.9, 3.6.1.-). Catalysed by nucleoside triphosphate diphosphatase: mazG; nucleoside triphosphate pyrophosphatase: KTC28_04110, KTC28_04290.
XTP => Xanthosine 5'-phosphate. XTP + H2O <=> Xanthosine 5'-phosphate + Diphosphate (R02720, EC 3.6.1.66). Catalysed by XTP/dITP diphosphohydrolase: rdgB (KTC28_07240).
dIDP <=> dITP. ATP + dIDP <=> ADP + dITP (R03530, EC 2.7.4.6). Catalysed by nucleoside-diphosphate kinase: ndk.
dITP => 2'-Deoxyinosine 5'-phosphate. dITP + H2O <=> 2'-Deoxyinosine 5'-phosphate + Diphosphate (R03531, EC 3.6.1.66). Catalysed by XTP/dITP diphosphohydrolase: rdgB.
2'-Deoxyinosine 5'-phosphate => Deoxyinosine. 2'-Deoxyinosine 5'-phosphate + H2O <=> Deoxyinosine + Orthophosphate (R12958, EC 3.1.3.5, 3.1.3.89). Catalysed by 5'/3'-nucleotidase: surE; 5'-nucleotidase: KTC28_19520.
IDP <=> ITP. ATP + IDP <=> ADP + ITP (R00722, EC 2.7.4.6). Catalysed by nucleoside-diphosphate kinase: ndk.
dAMP <=> dADP. ATP + dAMP <=> ADP + dADP (R01547, EC 2.7.4.3). Catalysed by adenylate kinase: KTC28_08775, KTC28_20015.
dAMP => Deoxyadenosine. dAMP + H2O <=> Deoxyadenosine + Orthophosphate (R02088, EC 3.1.3.5, 3.1.3.89). Catalysed by 5'/3'-nucleotidase: surE; 5'-nucleotidase: KTC28_19520.

This pathway is Nucleotide metabolism - Glacieibacterium megasporae.
KEGG pathway pmea01232
Class: Pathway map

## Modules complete in this genome
Adenine ribonucleotide biosynthesis, IMP => ADP,ATP (M00049)
Guanine ribonucleotide biosynthesis, IMP => GDP,GTP (M00050)
Pyrimidine ribonucleotide biosynthesis, UMP => UDP/UTP,CDP/CTP (M00052)
Deoxyribonucleotide biosynthesis, ADP/GDP/CDP/UDP => dATP/dGTP/dCTP/dUTP (M00053)
Pyrimidine deoxyribonucleotide biosynthesis, UDP => dTTP (M00938)
Adenine ribonucleotide degradation, AMP => Urate (M00958)
